One subsystem of iBif452 (opencobra/cobratoolbox), a genome-scale metabolic model of an organism or community that the file does not name: 1 reaction.

Boundary reactions, extracellular space, closed by default: Trehalose_C12H22O11.

Subsystem: Trehalose/Exchange